NAD Metabolism in an organism or community that the file does not name
Subsystem of iCTH775 (maranasgroup/iCTH669), a genome-scale metabolic model of an organism or community that the file does not name. It holds 4 reactions and 5 genes.
The model file names no subsystems; reactions are grouped by the subsystem or pathway that their identifiers have in BiGG, VMH, KEGG or MetaCyc, so a group may be only a fragment of its pathway.

reaction | equation | compartment | EC | gene rule | PMID
NADS2: Nicotinate-mononucleotide adenylyltransferase | ATP_c + Deamido NAD c + L Glutamine c + H2O_c -> AMP_c + L Glutamate c + 2 H plus c + NAD_c + PPi_c | cytosol | 6.3.5.1 | CLO1313_RS09620_CDS_1 [CLO1313_RS09620] | -
PNP: Purine nucleoside phosphorylase | Phosphate_c + N Ribosylnicotinamide c <-> H plus c + Nicotinamide_c + Ribose 1 phosphate c | cytosol | 2.4.2.1 | GenBank_protein_of_unknown_function_DUF152 or GenBank_purine_nucleoside_phosphorylase or GenBank_purine_nucleoside_phosphorylase_I,_inosine_and_guanosine__specific | -
NP1: Nucleotide phosphatase | Nicotinate D ribonucleoside c + Phosphate_c <-> H plus c + Niacin_c + Ribose 1 phosphate c | cytosol | 2.4.2.1 | GenBank_protein_of_unknown_function_DUF152 or GenBank_purine_nucleoside_phosphorylase or GenBank_purine_nucleoside_phosphorylase_I,_inosine_and_guanosine__specific | -
NICRNS: Nicotinate D-ribonucleotide synthase (ATP) | ATP_c + Nicotinate D ribonucleoside c -> ADP_c + H plus c + Nicotinate ribonucleotide c | cytosol | 2.7.1.173 | CLO1313_RS08400_CDS_1 [CLO1313_RS08400] | -